De Novo Triacylglycerol Biosynthesis TG(a-25:0/i-24:0/i-14:0) (SMP0039596, PW040500)

Organism: Homo sapiens
Category: Metabolic

Description
A triglyceride (TG, triacylglycerol, TAG, or triacylglyceride) is an ester derived from glycerol and three fatty acids. Triglycerides are the main constituents of body fat in humans and other animals, as well as vegetable fat. They are also present in the blood to enable the bidirectional transference of adipose fat and blood glucose from the liver, and are a major component of human skin oils. (Wikipedia) De novo biosynthesis of triglycerides is also known as the phosphatidic acid pathway, and it is mainly associated with the liver and adipose tissue. All membrane-localized enzymes are coloured dark green in the image. First, dihydroxyacetone phosphate (or glycerone phosphate) from glycolysis is used by the cytosolic enzyme glycerol-3-phosphate dehydrogenase [NAD(+)] to synthesize sn-glycerol 3-phosphate. Second, the mitochondrial outer membrane enzyme glycerol-3-phosphate acyltransferase esterifies an acyl-group to the sn-1 position of sn-glycerol 3-phosphate to form 1-acyl-sn-glycerol 3-phosphate (lysophosphatidic acid or LPA). The next three steps are localized to the endoplasmic reticulum membrane. The enzyme 1-acyl-sn-glycerol-3-phosphate acyltransferase converts LPA into phosphatidic acid (1,2-diacyl-sn-glycerol 3-phosphate) by esterifying an acyl-group to the sn-2 position of the glycerol backbone. Next, magnesium-dependent phosphatidate phosphatase catalyzes the conversion of phosphatidic acid into diacylglycerol. Last, the enzyme diacylglycerol O-acyltransferase synthesizes triacylglycerol from diacylglycerol and a fatty acyl-CoA.

Steps
1. NADH + Dihydroxyacetone phosphate + Hydrogen Ion => NAD + Glycerol 3-phosphate; catalysed by Glycerol-3-phosphate dehydrogenase [NAD(+)], cytoplasmic (GPD1)
2. Anteisopentacosanoyl-CoA + Glycerol 3-phosphate => Coenzyme A + LPA(a-25:0/0:0); catalysed by Glycerol-3-phosphate acyltransferase 1, mitochondrial (GPAM)
3. Isotetracosanoyl-CoA + LPA(a-25:0/0:0) => Coenzyme A + PA(a-25:0/i-24:0); catalysed by 1-acyl-sn-glycerol-3-phosphate acyltransferase alpha (AGPAT1)
4. Water + PA(a-25:0/i-24:0) => DG(a-25:0/i-24:0/0:0) + Phosphate; catalysed by Phosphatidate phosphatase LPIN1 (LPIN1)
5. DG(a-25:0/i-24:0/0:0) + Isotetradecanoyl-CoA => Coenzyme A + TG(a-25:0/i-24:0/i-14:0); catalysed by Diacylglycerol O-acyltransferase 1 (DGAT1)

Linked pathways
Glycolysis via Dihydroxyacetone phosphate

Proteins
Glycerol-3-phosphate acyltransferase 1, mitochondrial (GPAM, Q9HCL2); Glycerol-3-phosphate dehydrogenase [NAD(+)], cytoplasmic (GPD1, P21695); 1-acyl-sn-glycerol-3-phosphate acyltransferase alpha (AGPAT1, Q99943); Diacylglycerol O-acyltransferase 1 (DGAT1, O75907); Phosphatidate phosphatase LPIN1 (LPIN1, Q14693)

Metabolites
Anteisopentacosanoyl-CoA; Coenzyme A; DG(a-25:0/i-24:0/0:0); Dihydroxyacetone phosphate; Glycerol 3-phosphate; Hydrogen Ion; Isotetracosanoyl-CoA; Isotetradecanoyl-CoA; LPA(a-25:0/0:0); NAD; NADH; PA(a-25:0/i-24:0); Phosphate; TG(a-25:0/i-24:0/i-14:0); Water

References
PMID 18238778, PMID 21873652, PMID 16214399, PMID 8944226, PMID 24549054, PMID 7772607, PMID 14702039, PMID 17974005